One subsystem of Lactobacillus plantarum strain BLS41 (Tjmoutinho/Lactobacillus), a genome-scale metabolic model of Lactiplantibacillus plantarum: 3 reactions and 5 genes.
The model file names no subsystems; reactions are grouped by the subsystem or pathway that their identifiers have in BiGG, VMH, KEGG or MetaCyc, so a group may be only a fragment of its pathway.

- NAD + 4-Hydroxy-5-phenyltetrahydro-1,3-oxazin-2-one <-> NADH + H+ + 5-Phenyl-1,3-oxazinane-2,4-dione in the cytosol. 4-hydroxy-5-phenyltetrahydro-1,3-oxazin-2-one:NAD+ oxidoreductase (EC 1.1.1.1), encoded by 1590_._468_._peg_._1339 or 1590_._468_._peg_._1486 or 1590_._468_._peg_._1931 or 1590_._468_._peg_._2245 or 1590_._468_._peg_._277.
- NADH + H+ + Aldophosphamide <-> NAD + Alcophosphamide in the cytosol. alcophosphamide:NAD+ oxidoreductase (EC 1.1.1.1), encoded by 1590_._468_._peg_._1339 or 1590_._468_._peg_._1486 or 1590_._468_._peg_._1931 or 1590_._468_._peg_._2245 or 1590_._468_._peg_._277.
- NAD + 2-Phenyl-1,3-propanediol monocarbamate <-> NADH + H+ + 3-Carbamoyl-2-phenylpropionaldehyde in the cytosol. 2-phenyl-1,3-propanediol monocarbamate:NAD+ oxidoreductase (EC 1.1.1.1), encoded by 1590_._468_._peg_._1339 or 1590_._468_._peg_._1486 or 1590_._468_._peg_._1931 or 1590_._468_._peg_._2245 or 1590_._468_._peg_._277.

Subsystem: Drug metabolism - cytochrome P450